One subsystem of filtered-Reactions.tbl (DriesClose/Validation-PaRMMoSaHN), a genome-scale metabolic model of an organism or community that the file does not name: 4 reactions and 1 gene.

1. rxn03391, EC 2.1.1.201
   S-Adenosyl-L-methionine + 2-Hexaprenyl-6-methoxy-1,4-benzoquinone → H+ + S-Adenosyl-homocysteine + 2-Hexaprenyl-3-methyl-6-methoxy-1,4-benzoquinone  (cytosol)
   Genes: EABAIN_09005

2. rxn03397_c0, EC 2.1.1.201
   S-Adenosyl-L-methionine + 2-Octaprenyl-6-methoxy-1,4-benzoquinone → H+ + S-Adenosyl-homocysteine + 2-Octaprenyl-3-methyl-6-methoxy-1,4-benzoquinone  (cytosol)
   Genes: EABAIN_09005

3. 2-Octaprenyl-6-methoxy-benzoquinol methylase, EC 2.1.1.201
   S-Adenosyl-L-methionine + 2-Octaprenyl-6-methoxy-1,4-benzoquinol → H+ + S-Adenosyl-homocysteine + 2-Octaprenyl3-methyl-6-methoxy- 1,4-benzoquinol  (cytosol)
   Genes: EABAIN_09005

4. R08774, EC 2.1.1.201
   S-Adenosyl-L-methionine + 2-Polyprenyl-6-methoxy-1,4-benzoquinone → H+ + S-Adenosyl-homocysteine + 2-Polyprenyl-3-methyl-6-methoxy-1,4-benzoquinone  (cytosol)
   Genes: EABAIN_09005

Subsystem: ubiquinol-7 biosynthesis (eukaryotic)